AGORA2 Lactobacillus paracasei subsp paracasei Lpp225: Urea cycle
Organism: Lactobacillus paracasei subsp paracasei Lpp225
6 reactions and 7 genes.
Reactions are grouped by the subsystem they have in other AGORA2 strains.

1. Arginase, EC 3.5.3.1
   L-arginine + H2O => Ornithine + Urea  (cytoplasm)

2. L Citrulline N5 carbamoyldihydrolase
   L-citrulline + H2O + 2 H+ <=> CO2 + Ammonium + Ornithine  (cytoplasm)
   Genes: WP_003583296.1

3. Glycine Amidinotransferase, Cytosolic, EC 2.1.4.1
   L-arginine + Glycine <=> guanidinoacetic acid + Ornithine  (cytoplasm)
   Genes: LPP225_RS06020 or WP_003568020.1

4. Ornithine Decarboxylase, EC 4.1.1.17
   H+ + Ornithine => CO2 + Putrescine  (cytoplasm)
   Genes: WP_016387937.1 or LPP225_RS10600 or LPP225_RS01360 or WP_016388550.1

5. Spermidine Synthase, EC 2.5.1.16
   S-Adenosylmethioninamine + Putrescine => 5-Methylthioadenosine + H+ + Spermidine  (cytoplasm)

6. L-Glutamate 5-Semialdehyde Dehydratase (Spontaneous)
   L-Glutamate 5-semialdehyde => 1-Pyrroline-5-carboxylate + H2O + H+  (cytoplasm)

Genes: WP_003583296.1, LPP225_RS06020, WP_003568020.1, WP_016387937.1, LPP225_RS10600, LPP225_RS01360, WP_016388550.1